A KEGG organism pathway
Organism: Gulosibacter molinativorax (Prokaryotes > Bacteria > Actinomycetota > Gulosibacter) (part 1 of 5)
Genes are placed on KEGG's reference pathway by orthology. The organism may not use every step.

Reaction sequence 1:
1) Acetyl-CoA + Oxaloacetate <=> Citrate. Citrate + CoA <=> Acetyl-CoA + H2O + Oxaloacetate (R00351, EC 2.3.3.1, 2.3.3.5). Catalysed by citrate synthase: gltA (GMOLON4_1326); 2-methylcitrate synthase: prpC (GMOLON4_3249).
2) Citrate <=> Isocitrate. Citrate <=> cis-Aconitate + H2O (R01325, EC 4.2.1.3). Catalysed by aconitate hydratase A / 2-methylisocitrate dehydratase: acnA (GMOLON4_648). Then: Isocitrate <=> cis-Aconitate + H2O (R01900, EC 4.2.1.3). Catalysed by aconitate hydratase A / 2-methylisocitrate dehydratase: acnA. Alternatively: Citrate <=> Isocitrate (R01324, EC 4.2.1.3). Catalysed by aconitate hydratase A / 2-methylisocitrate dehydratase: acnA.
3) Isocitrate <=> 2-Oxoglutarate. Isocitrate + NADP+ <=> Oxalosuccinate + NADPH + H+ (R01899, EC 1.1.1.42). Catalysed by isocitrate dehydrogenase: icd (GMOLON4_3118). Then: Oxalosuccinate <=> 2-Oxoglutarate + CO2 (R00268, EC 1.1.1.42). Catalysed by isocitrate dehydrogenase: icd. Alternatively: Isocitrate + NADP+ <=> 2-Oxoglutarate + CO2 + NADPH + H+ (R00267, EC 1.1.1.42). Catalysed by isocitrate dehydrogenase: icd.
4) 2-Oxoglutarate + Enzyme N6-(lipoyl)lysine => [Dihydrolipoyllysine-residue succinyltransferase] S-succinyldihydrolipoyllysine. 2-Oxoglutarate + Thiamin diphosphate <=> 3-Carboxy-1-hydroxypropyl-ThPP + CO2 (R00621, EC 1.2.4.2). Catalysed by multifunctional 2-oxoglutarate metabolism enzyme: kgd (GMOLON4_1176), kgd (GMOLON4_444). Then: 3-Carboxy-1-hydroxypropyl-ThPP + Enzyme N6-(lipoyl)lysine <=> [Dihydrolipoyllysine-residue succinyltransferase] S-succinyldihydrolipoyllysine + Thiamin diphosphate (R03316, EC 1.2.4.2). Catalysed by multifunctional 2-oxoglutarate metabolism enzyme: kgd. Alternatively: 2-Oxoglutarate + Enzyme N6-(lipoyl)lysine <=> [Dihydrolipoyllysine-residue succinyltransferase] S-succinyldihydrolipoyllysine + CO2 (R01700, EC 1.2.4.2). Catalysed by multifunctional 2-oxoglutarate metabolism enzyme: kgd.
5) [Dihydrolipoyllysine-residue succinyltransferase] S-succinyldihydrolipoyllysine => Succinyl-CoA + Enzyme N6-(dihydrolipoyl)lysine. Succinyl-CoA + Enzyme N6-(dihydrolipoyl)lysine <=> CoA + [Dihydrolipoyllysine-residue succinyltransferase] S-succinyldihydrolipoyllysine (R02570, EC 2.3.1.61). Catalysed by multifunctional 2-oxoglutarate metabolism enzyme: kgd.
6) Enzyme N6-(dihydrolipoyl)lysine <=> Enzyme N6-(lipoyl)lysine. Enzyme N6-(dihydrolipoyl)lysine + NAD+ <=> Enzyme N6-(lipoyl)lysine + NADH + H+ (R07618, EC 1.8.1.4). Catalysed by dihydrolipoyl dehydrogenase: lpdB (GMOLON4_864).
7) Succinyl-CoA <=> Succinate. ATP + Succinate + CoA <=> ADP + Orthophosphate + Succinyl-CoA (R00405, EC 6.2.1.5). Catalysed by succinyl-CoA synthetase alpha subunit: sucD (GMOLON4_3137); succinyl-CoA synthetase beta subunit: sucC (GMOLON4_3136).
8) Succinate <=> Fumarate. Quinone + Succinate <=> Hydroquinone + Fumarate (R02164, EC 1.3.5.1). Catalysed by succinate dehydrogenase flavoprotein subunit: sdhA (GMOLON4_2908); succinate dehydrogenase iron-sulfur subunit: sdhB (GMOLON4_2907); succinate dehydrogenase cytochrome b subunit: sdhC (GMOLON4_2910); succinate dehydrogenase membrane anchor subunit: sdhD (GMOLON4_2909).
9) Fumarate <=> (S)-Malate. (S)-Malate <=> Fumarate + H2O (R01082, EC 4.2.1.2). Catalysed by fumarate hydratase, class II: aspA (GMOLON4_1433).
10) (S)-Malate <=> Oxaloacetate. (S)-Malate + Quinone <=> Oxaloacetate + Hydroquinone (R00361, EC 1.1.5.4). Catalysed by malate dehydrogenase (quinone): mqo (GMOLON4_2844).

Reaction sequence 2:
1) Pyruvate <=> (S)-2-Acetolactate. (S)-2-Acetolactate + CO2 <=> 2 Pyruvate (R00226, EC 2.2.1.6). Catalysed by acetolactate synthase I/II/III large subunit: ilvG (GMOLON4_1264), ilvB (GMOLON4_1877), atrC (GMOLON4_2195), ilvG (GMOLON4_2298); acetolactate synthase I/III small subunit: ilvH (GMOLON4_1876).
2) (S)-2-Acetolactate <=> 3-Hydroxy-3-methyl-2-oxobutanoic acid (R05071, EC 1.1.1.86). Catalysed by ketol-acid reductoisomerase: ilvC (GMOLON4_1875).
3) 3-Hydroxy-3-methyl-2-oxobutanoic acid => (R)-2,3-Dihydroxy-3-methylbutanoate. (R)-2,3-Dihydroxy-3-methylbutanoate + NADP+ <=> 3-Hydroxy-3-methyl-2-oxobutanoic acid + NADPH + H+ (R04440, EC 1.1.1.86). Catalysed by ketol-acid reductoisomerase: ilvC.
* Alternative to steps 2-3: (S)-2-Acetolactate => (R)-2,3-Dihydroxy-3-methylbutanoate. (R)-2,3-Dihydroxy-3-methylbutanoate + NADP+ <=> (S)-2-Acetolactate + NADPH + H+ (R04439, EC 1.1.1.86). Catalysed by ketol-acid reductoisomerase: ilvC.
4) (R)-2,3-Dihydroxy-3-methylbutanoate <=> 3-Methyl-2-oxobutanoic acid. (R)-2,3-Dihydroxy-3-methylbutanoate <=> 3-Methyl-2-oxobutanoic acid + H2O (R04441, EC 4.2.1.9). Catalysed by dihydroxy-acid dehydratase: ilvD (GMOLON4_1878).
5) 3-Methyl-2-oxobutanoic acid <=> L-Valine. L-Valine + 2-Oxoglutarate <=> 3-Methyl-2-oxobutanoic acid + L-Glutamate (R01214, EC 2.6.1.42). Catalysed by branched-chain amino acid aminotransferase: ilvE (GMOLON4_1871).
6) New starting compound: 2-Oxobutanoate <=> (S)-2-Aceto-2-hydroxybutanoate. Pyruvate + 2-Oxobutanoate <=> (S)-2-Aceto-2-hydroxybutanoate + CO2 (R08648, EC 2.2.1.6). Catalysed by acetolactate synthase I/II/III large subunit: ilvG, ilvB, atrC; acetolactate synthase I/III small subunit: ilvH.
7) (S)-2-Aceto-2-hydroxybutanoate <=> (R)-3-Hydroxy-3-methyl-2-oxopentanoate (R05069, EC 1.1.1.86). Catalysed by ketol-acid reductoisomerase: ilvC.
8) (R)-3-Hydroxy-3-methyl-2-oxopentanoate => (R)-2,3-Dihydroxy-3-methylpentanoate. (R)-2,3-Dihydroxy-3-methylpentanoate + NADP+ <=> (R)-3-Hydroxy-3-methyl-2-oxopentanoate + NADPH + H+ (R05068, EC 1.1.1.86). Catalysed by ketol-acid reductoisomerase: ilvC.
9) (R)-2,3-Dihydroxy-3-methylpentanoate <=> (S)-3-Methyl-2-oxopentanoic acid. (R)-2,3-Dihydroxy-3-methylpentanoate <=> (S)-3-Methyl-2-oxopentanoic acid + H2O (R05070, EC 4.2.1.9). Catalysed by dihydroxy-acid dehydratase: ilvD.
10) (S)-3-Methyl-2-oxopentanoic acid <=> L-Isoleucine. L-Isoleucine + 2-Oxoglutarate <=> (S)-3-Methyl-2-oxopentanoic acid + L-Glutamate (R02199, EC 2.6.1.42). Catalysed by branched-chain amino acid aminotransferase: ilvE.

Reaction sequence 3:
1) 5-Phospho-alpha-D-ribose 1-diphosphate <=> 1-(5-Phospho-D-ribosyl)-ATP. 1-(5-Phospho-D-ribosyl)-ATP + Diphosphate <=> ATP + 5-Phospho-alpha-D-ribose 1-diphosphate (R01071, EC 2.4.2.17). Catalysed by ATP phosphoribosyltransferase: hisG (GMOLON4_726).
2) 1-(5-Phospho-D-ribosyl)-ATP <=> Phosphoribosyl-AMP. 1-(5-Phospho-D-ribosyl)-ATP + H2O <=> Phosphoribosyl-AMP + Diphosphate (R04035, EC 3.6.1.31). Catalysed by phosphoribosyl-ATP pyrophosphohydrolase: hisE (GMOLON4_725).
3) Phosphoribosyl-AMP <=> 5-(5-Phospho-D-ribosylaminoformimino)-1-(5-phosphoribosyl)-imidazole-4-carboxamide. Phosphoribosyl-AMP + H2O <=> 5-(5-Phospho-D-ribosylaminoformimino)-1-(5-phosphoribosyl)-imidazole-4-carboxamide (R04037, EC 3.5.4.19). Catalysed by phosphoribosyl-AMP cyclohydrolase: hisI (GMOLON4_728).
4) 5-(5-Phospho-D-ribosylaminoformimino)-1-(5-phosphoribosyl)-imidazole-4-carboxamide <=> N-(5'-Phospho-D-1'-ribulosylformimino)-5-amino-1-(5''-phospho-D-ribosyl)-4-imidazolecarboxamide (R04640, EC 5.3.1.16). Catalysed by phosphoribosyl isomerase A: hisA (GMOLON4_344).
5) N-(5'-Phospho-D-1'-ribulosylformimino)-5-amino-1-(5''-phospho-D-ribosyl)-4-imidazolecarboxamide <=> D-erythro-1-(Imidazol-4-yl)glycerol 3-phosphate. N-(5'-Phospho-D-1'-ribulosylformimino)-5-amino-1-(5''-phospho-D-ribosyl)-4-imidazolecarboxamide + L-Glutamine <=> D-erythro-1-(Imidazol-4-yl)glycerol 3-phosphate + 1-(5'-Phosphoribosyl)-5-amino-4-imidazolecarboxamide + L-Glutamate (R04558, EC 4.3.2.10). Catalysed by imidazole glycerol-phosphate synthase subunit HisF: hisF (GMOLON4_727); imidazole glycerol-phosphate synthase subunit HisH: hisH (GMOLON4_343).
6) D-erythro-1-(Imidazol-4-yl)glycerol 3-phosphate <=> 3-(Imidazol-4-yl)-2-oxopropyl phosphate. D-erythro-1-(Imidazol-4-yl)glycerol 3-phosphate <=> 3-(Imidazol-4-yl)-2-oxopropyl phosphate + H2O (R03457, EC 4.2.1.19). Catalysed by imidazoleglycerol-phosphate dehydratase: hisB (GMOLON4_342).
7) 3-(Imidazol-4-yl)-2-oxopropyl phosphate <=> L-Histidinol phosphate. L-Histidinol phosphate + 2-Oxoglutarate <=> 3-(Imidazol-4-yl)-2-oxopropyl phosphate + L-Glutamate (R03243, EC 2.6.1.9). Catalysed by histidinol-phosphate aminotransferase: pat (GMOLON4_1858), pat (GMOLON4_2476), hisC (GMOLON4_341).
8) L-Histidinol phosphate <=> L-Histidinol. L-Histidinol phosphate + H2O <=> L-Histidinol + Orthophosphate (R03013, EC 3.1.3.15). Catalysed by histidinol-phosphatase: hisN (GMOLON4_1185).
9) L-Histidinol <=> L-Histidinal. L-Histidinol + NAD+ <=> L-Histidinal + NADH + H+ (R03012, EC 1.1.1.23). Catalysed by histidinol dehydrogenase: hisD (GMOLON4_602).
10) L-Histidinal <=> L-Histidine. L-Histidinal + H2O + NAD+ <=> L-Histidine + NADH + H+ (R01163, EC 1.1.1.23). Catalysed by histidinol dehydrogenase: hisD.

Reaction sequence 4:
1) Oxaloacetate <=> Phosphoenolpyruvate. GTP + Oxaloacetate <=> GDP + Phosphoenolpyruvate + CO2 (R00431, EC 4.1.1.32). Catalysed by phosphoenolpyruvate carboxykinase (GTP): pckG (GMOLON4_229), pckG (GMOLON4_946). Alternatively: ITP + Oxaloacetate <=> IDP + Phosphoenolpyruvate + CO2 (R00726, EC 4.1.1.32). Catalysed by phosphoenolpyruvate carboxykinase (GTP): pckG.
2) Phosphoenolpyruvate <=> 2-Phospho-D-glycerate. 2-Phospho-D-glycerate <=> Phosphoenolpyruvate + H2O (R00658, EC 4.2.1.11). Catalysed by enolase 1/2/3: eno (GMOLON4_1451).
3) 2-Phospho-D-glycerate <=> 3-Phospho-D-glycerate (R01518, EC 5.4.2.11). Catalysed by 2,3-bisphosphoglycerate-dependent phosphoglycerate mutase: gpmA (GMOLON4_3183).
4) 3-Phospho-D-glycerate <=> 3-Phospho-D-glyceroyl phosphate. ATP + 3-Phospho-D-glycerate <=> ADP + 3-Phospho-D-glyceroyl phosphate (R01512, EC 2.7.2.3). Catalysed by phosphoglycerate kinase: pgk (GMOLON4_756).
5) 3-Phospho-D-glyceroyl phosphate <=> D-Glyceraldehyde 3-phosphate. D-Glyceraldehyde 3-phosphate + Orthophosphate + NAD+ <=> 3-Phospho-D-glyceroyl phosphate + NADH + H+ (R01061, EC 1.2.1.12). Catalysed by glyceraldehyde 3-phosphate dehydrogenase (phosphorylating): gap2 (GMOLON4_394), gapA (GMOLON4_755).
6) D-Glyceraldehyde 3-phosphate <=> Glycerone phosphate (R01015, EC 5.3.1.1). Catalysed by triosephosphate isomerase (TIM): tpiA (GMOLON4_757).
7) Glycerone phosphate + D-Glyceraldehyde 3-phosphate <=> D-Fructose 1,6-bisphosphate. D-Fructose 1,6-bisphosphate <=> Glycerone phosphate + D-Glyceraldehyde 3-phosphate (R01068, EC 4.1.2.13). Catalysed by fructose-bisphosphate aldolase, class II: fba (GMOLON4_1427).
8) D-Fructose 1,6-bisphosphate <=> D-Fructose 6-phosphate. D-Fructose 1,6-bisphosphate + H2O <=> D-Fructose 6-phosphate + Orthophosphate (R00762, EC 3.1.3.11). Catalysed by fructose-1,6-bisphosphatase II: glpX (GMOLON4_1426).

Reaction sequence 5:
1) ADP <=> dADP. dADP + Thioredoxin disulfide + H2O <=> Thioredoxin + ADP (R02017, EC 1.17.4.1). Catalysed by ribonucleoside-diphosphate reductase alpha chain: nrdE (GMOLON4_1635), nrdE2 (GMOLON4_948); ribonucleoside-diphosphate reductase beta chain: nrdF (GMOLON4_1634), nrdF (GMOLON4_949).
2) dADP <=> dATP. ATP + dADP <=> ADP + dATP (R01137, EC 2.7.4.6). Catalysed by nucleoside-diphosphate kinase: ndk (GMOLON4_242).
3) New starting compound: GDP <=> dGDP. dGDP + Thioredoxin disulfide + H2O <=> GDP + Thioredoxin (R02019, EC 1.17.4.1). Catalysed by ribonucleoside-diphosphate reductase alpha chain: nrdE, nrdE2; ribonucleoside-diphosphate reductase beta chain: nrdF.
4) dGDP <=> dGTP. ATP + dGDP <=> ADP + dGTP (R01857, EC 2.7.4.6). Catalysed by nucleoside-diphosphate kinase: ndk.
5) New starting compound: CDP <=> dCDP. dCDP + Thioredoxin disulfide + H2O <=> Thioredoxin + CDP (R02024, EC 1.17.4.1). Catalysed by ribonucleoside-diphosphate reductase alpha chain: nrdE, nrdE2; ribonucleoside-diphosphate reductase beta chain: nrdF.
6) dCDP <=> dCTP. ATP + dCDP <=> ADP + dCTP (R02326, EC 2.7.4.6). Catalysed by nucleoside-diphosphate kinase: ndk.
7) New starting compound: UDP <=> dUDP. dUDP + Thioredoxin disulfide + H2O <=> Thioredoxin + UDP (R02018, EC 1.17.4.1). Catalysed by ribonucleoside-diphosphate reductase alpha chain: nrdE, nrdE2; ribonucleoside-diphosphate reductase beta chain: nrdF.
8) dUDP <=> dUTP. ATP + dUDP <=> ADP + dUTP (R02331, EC 2.7.4.6). Catalysed by nucleoside-diphosphate kinase: ndk.

Reaction sequence 6:
1) L-Aspartate <=> 4-Phospho-L-aspartate. ATP + L-Aspartate <=> ADP + 4-Phospho-L-aspartate (R00480, EC 2.7.2.4). Catalysed by aspartate kinase: lysC (GMOLON4_2842).
2) 4-Phospho-L-aspartate <=> L-Aspartate 4-semialdehyde. L-Aspartate 4-semialdehyde + Orthophosphate + NADP+ <=> 4-Phospho-L-aspartate + NADPH + H+ (R02291, EC 1.2.1.11). Catalysed by aspartate-semialdehyde dehydrogenase: asd (GMOLON4_2843).
3) L-Aspartate 4-semialdehyde <=> (2S,4S)-4-Hydroxy-2,3,4,5-tetrahydrodipicolinate. L-Aspartate 4-semialdehyde + Pyruvate <=> (2S,4S)-4-Hydroxy-2,3,4,5-tetrahydrodipicolinate + H2O (R10147, EC 4.3.3.7). Catalysed by 4-hydroxy-tetrahydrodipicolinate synthase: dapA (GMOLON4_294), dapA (GMOLON4_320).
4) (2S,4S)-4-Hydroxy-2,3,4,5-tetrahydrodipicolinate <=> 2,3,4,5-Tetrahydrodipicolinate. 2,3,4,5-Tetrahydrodipicolinate + NAD+ + H2O <=> (2S,4S)-4-Hydroxy-2,3,4,5-tetrahydrodipicolinate + NADH + H+ (R04198, EC 1.17.1.8). Catalysed by 4-hydroxy-tetrahydrodipicolinate reductase: dapB (GMOLON4_1087). Alternatively: 2,3,4,5-Tetrahydrodipicolinate + NADP+ + H2O <=> (2S,4S)-4-Hydroxy-2,3,4,5-tetrahydrodipicolinate + NADPH + H+ (R04199, EC 1.17.1.8). Catalysed by 4-hydroxy-tetrahydrodipicolinate reductase: dapB.
5) 2,3,4,5-Tetrahydrodipicolinate <=> L-2-Amino-6-oxoheptanedioate. L-2-Amino-6-oxoheptanedioate <=> 2,3,4,5-Tetrahydrodipicolinate + H2O (R04336). Non-enzymatic.
6) L-2-Amino-6-oxoheptanedioate <=> meso-2,6-Diaminoheptanedioate. meso-2,6-Diaminoheptanedioate + NADP+ + H2O <=> L-2-Amino-6-oxoheptanedioate + Ammonia + NADPH + H+ (R02755, EC 1.4.1.16). Catalysed by diaminopimelate dehydrogenase: ddh (GMOLON4_1340).
7) meso-2,6-Diaminoheptanedioate <=> L-Lysine. meso-2,6-Diaminoheptanedioate <=> L-Lysine + CO2 (R00451, EC 4.1.1.20). Catalysed by diaminopimelate decarboxylase: lysA (GMOLON4_1034), lysA (GMOLON4_1144), lysA (GMOLON4_899).

Reaction sequence 7:
1) D-Fructose 6-phosphate <=> D-Glucosamine 6-phosphate. L-Glutamine + D-Fructose 6-phosphate <=> L-Glutamate + D-Glucosamine 6-phosphate (R00768, EC 2.6.1.16). Catalysed by glutamine---fructose-6-phosphate transaminase (isomerizing): glmS (GMOLON4_3108).
2) D-Glucosamine 6-phosphate <=> alpha-D-Glucosamine 1-phosphate. alpha-D-Glucosamine 1-phosphate <=> D-Glucosamine 6-phosphate (R02060, EC 5.4.2.10). Catalysed by phosphoglucosamine mutase: glmM (GMOLON4_3073).
3) alpha-D-Glucosamine 1-phosphate <=> N-Acetyl-alpha-D-glucosamine 1-phosphate. Acetyl-CoA + alpha-D-Glucosamine 1-phosphate <=> CoA + N-Acetyl-alpha-D-glucosamine 1-phosphate (R05332, EC 2.3.1.157). Catalysed by bifunctional UDP-N-acetylglucosamine pyrophosphorylase / glucosamine-1-phosphate N-acetyltransferase: glmU (GMOLON4_1466).
4) N-Acetyl-alpha-D-glucosamine 1-phosphate <=> UDP-N-acetyl-alpha-D-glucosamine. UTP + N-Acetyl-alpha-D-glucosamine 1-phosphate <=> Diphosphate + UDP-N-acetyl-alpha-D-glucosamine (R00416, EC 2.7.7.23). Catalysed by bifunctional UDP-N-acetylglucosamine pyrophosphorylase / glucosamine-1-phosphate N-acetyltransferase: glmU.
5) UDP-N-acetyl-alpha-D-glucosamine <=> UDP-N-acetyl-3-(1-carboxyvinyl)-D-glucosamine. Phosphoenolpyruvate + UDP-N-acetyl-alpha-D-glucosamine <=> UDP-N-acetyl-3-(1-carboxyvinyl)-D-glucosamine + Orthophosphate (R00660, EC 2.5.1.7). Catalysed by UDP-N-acetylglucosamine 1-carboxyvinyltransferase: murA (GMOLON4_1758).
6) UDP-N-acetyl-3-(1-carboxyvinyl)-D-glucosamine <=> UDP-N-acetylmuramate. UDP-N-acetylmuramate + NAD+ <=> UDP-N-acetyl-3-(1-carboxyvinyl)-D-glucosamine + NADH + H+ (R03191, EC 1.3.1.98). Catalysed by UDP-N-acetylmuramate dehydrogenase: murB (GMOLON4_2809). Alternatively: UDP-N-acetylmuramate + NADP+ <=> UDP-N-acetyl-3-(1-carboxyvinyl)-D-glucosamine + NADPH + H+ (R03192, EC 1.3.1.98). Catalysed by UDP-N-acetylmuramate dehydrogenase: murB.

Reaction sequence 8 (genes listed for only part of it):
1) Oxaloacetate + Propanoyl-CoA <=> 2-Methylcitrate. 2-Methylcitrate + CoA <=> Propanoyl-CoA + Oxaloacetate + H2O (R00931, EC 2.3.3.5). Catalysed by 2-methylcitrate synthase: prpC.
2) 2-Methylcitrate <=> 2-Methyl-trans-aconitate. Reaction R11263. No gene is listed for this step.
3) 2-Methyl-trans-aconitate <=> (Z)-But-2-ene-1,2,3-tricarboxylate. Reaction R11264. No gene is listed for this step.
* Alternative to steps 2-3: 2-Methylcitrate <=> (Z)-But-2-ene-1,2,3-tricarboxylate. 2-Methylcitrate <=> (Z)-But-2-ene-1,2,3-tricarboxylate + H2O (R04424, EC 4.2.1.79). Catalysed by 2-methylcitrate dehydratase: prpD (GMOLON4_3247).
4) (Z)-But-2-ene-1,2,3-tricarboxylate <=> (2S,3R)-3-Hydroxybutane-1,2,3-tricarboxylate. (2S,3R)-3-Hydroxybutane-1,2,3-tricarboxylate <=> (Z)-But-2-ene-1,2,3-tricarboxylate + H2O (R04425, EC 4.2.1.99). Catalysed by aconitate hydratase A / 2-methylisocitrate dehydratase: acnA.
5) (2S,3R)-3-Hydroxybutane-1,2,3-tricarboxylate <=> Succinate. (2S,3R)-3-Hydroxybutane-1,2,3-tricarboxylate <=> Pyruvate + Succinate (R00409, EC 4.1.3.30). Catalysed by isocitrate/methylisocitrate lyase: icl (GMOLON4_1793); methylisocitrate lyase: prpB (GMOLON4_3248).
6) Succinate <=> Fumarate. Reaction R02164 (sdhA, sdhB, sdhC, sdhD), as in step 8 of reaction sequence 1.
7) Fumarate <=> (S)-Malate. Reaction R01082 (aspA), as in step 9 of reaction sequence 1.
8) (S)-Malate <=> Oxaloacetate. Reaction R00361 (mqo), as in step 10 of reaction sequence 1.

Reaction sequence 9:
1) Chorismate <=> Anthranilate. Chorismate + Ammonia <=> Anthranilate + Pyruvate + H2O (R00985, EC 4.1.3.27). Catalysed by anthranilate synthase: trpE (GMOLON4_3146). Alternatively: Chorismate + L-Glutamine <=> Anthranilate + Pyruvate + L-Glutamate (R00986, EC 4.1.3.27). Catalysed by anthranilate synthase: trpE.
2) Anthranilate <=> N-(5-Phospho-D-ribosyl)anthranilate. N-(5-Phospho-D-ribosyl)anthranilate + Diphosphate <=> Anthranilate + 5-Phospho-alpha-D-ribose 1-diphosphate (R01073, EC 2.4.2.18). Catalysed by anthranilate phosphoribosyltransferase: trpD (GMOLON4_623).
3) N-(5-Phospho-D-ribosyl)anthranilate <=> 1-(2-Carboxyphenylamino)-1-deoxy-D-ribulose 5-phosphate (R03509, EC 5.3.1.24). Catalysed by phosphoribosylanthranilate isomerase: trpF (GMOLON4_1473); phosphoribosyl isomerase A: hisA.
4) 1-(2-Carboxyphenylamino)-1-deoxy-D-ribulose 5-phosphate <=> Indoleglycerol phosphate. 1-(2-Carboxyphenylamino)-1-deoxy-D-ribulose 5-phosphate <=> Indoleglycerol phosphate + CO2 + H2O (R03508, EC 4.1.1.48). Catalysed by indole-3-glycerol phosphate synthase: trpC (GMOLON4_731).
5) Indoleglycerol phosphate <=> L-Tryptophan. L-Serine + Indoleglycerol phosphate <=> L-Tryptophan + D-Glyceraldehyde 3-phosphate + H2O (R02722, EC 4.2.1.20). Catalysed by tryptophan synthase alpha chain: trpA (GMOLON4_733); tryptophan synthase beta chain: trpB (GMOLON4_732).

Reaction sequence 10:
1) L-Aspartate <=> 4-Phospho-L-aspartate. Reaction R00480 (lysC), as in step 1 of reaction sequence 6.
2) 4-Phospho-L-aspartate <=> L-Aspartate 4-semialdehyde. Reaction R02291 (asd), as in step 2 of reaction sequence 6.
3) L-Aspartate 4-semialdehyde <=> L-Homoserine. L-Homoserine + NAD+ <=> L-Aspartate 4-semialdehyde + NADH + H+ (R01773, EC 1.1.1.3). Catalysed by homoserine dehydrogenase: thrA (GMOLON4_1143). Alternatively: L-Homoserine + NADP+ <=> L-Aspartate 4-semialdehyde + NADPH + H+ (R01775, EC 1.1.1.3). Catalysed by homoserine dehydrogenase: thrA.
4) L-Homoserine <=> O-Phospho-L-homoserine. ATP + L-Homoserine <=> ADP + O-Phospho-L-homoserine (R01771, EC 2.7.1.39). Catalysed by homoserine kinase: thrB (GMOLON4_1142).
5) O-Phospho-L-homoserine <=> L-Threonine. O-Phospho-L-homoserine + H2O <=> L-Threonine + Orthophosphate (R01466, EC 4.2.3.1). Catalysed by threonine synthase: thrC (GMOLON4_1648).

Reaction sequence 11:
1) UDP <=> dUDP. Reaction R02018 (nrdE, nrdE2, nrdF), as in step 7 of reaction sequence 5.
2) dUDP <=> dUTP. Reaction R02331 (ndk), as in step 8 of reaction sequence 5.
3) dUTP <=> dUMP. dUTP + H2O <=> dUMP + Diphosphate (R02100, EC 3.6.1.23). Catalysed by dUTP diphosphatase: dut (GMOLON4_645).
4) dUMP <=> dTMP. 5,10-Methylenetetrahydrofolate + dUMP + NADPH + H+ <=> Tetrahydrofolate + dTMP + NADP+ (R06613, EC 2.1.1.148). Catalysed by thymidylate synthase (FAD): thyX (GMOLON4_1085).
5) dTMP <=> dTDP. ATP + dTMP <=> ADP + dTDP (R02094, EC 2.7.4.9). Catalysed by dTMP kinase: tmk (GMOLON4_2870).
6) dTDP <=> dTTP. ATP + dTDP <=> ADP + dTTP (R02093, EC 2.7.4.6). Catalysed by nucleoside-diphosphate kinase: ndk.

Reaction sequence 12:
1) IMP <=> Xanthosine 5'-phosphate. IMP + NAD+ + H2O <=> Xanthosine 5'-phosphate + NADH + H+ (R01130, EC 1.1.1.205). Catalysed by IMP dehydrogenase: guaB (GMOLON4_3117), guaC (GMOLON4_3122).
2) Xanthosine 5'-phosphate <=> GMP. ATP + Xanthosine 5'-phosphate + Ammonia <=> AMP + Diphosphate + GMP (R01230, EC 6.3.5.2). Catalysed by GMP synthase (glutamine-hydrolysing): guaA (GMOLON4_3127). Alternatively: ATP + Xanthosine 5'-phosphate + L-Glutamine + H2O <=> AMP + Diphosphate + GMP + L-Glutamate (R01231, EC 6.3.5.2). Catalysed by GMP synthase (glutamine-hydrolysing): guaA.
3) GMP <=> GDP. ATP + GMP <=> ADP + GDP (R00332, EC 2.7.4.8). Catalysed by guanylate kinase: gmkA (GMOLON4_717).
4) GDP <=> GTP. ATP + GDP <=> ADP + GTP (R00330, EC 2.7.4.6). Catalysed by nucleoside-diphosphate kinase: ndk.

Reaction sequence 13:
1) UMP <=> UDP. ATP + UMP <=> ADP + UDP (R00158, EC 2.7.4.22). Catalysed by uridylate kinase: pyrH (GMOLON4_27).
2) UDP <=> UTP. ATP + UDP <=> ADP + UTP (R00156, EC 2.7.4.6). Catalysed by nucleoside-diphosphate kinase: ndk.
3) UTP <=> CTP. ATP + UTP + Ammonia <=> ADP + Orthophosphate + CTP (R00571, EC 6.3.4.2). Catalysed by CTP synthase: pyrG (GMOLON4_382). Alternatively: ATP + UTP + L-Glutamine + H2O <=> ADP + Orthophosphate + CTP + L-Glutamate (R00573, EC 6.3.4.2). Catalysed by CTP synthase: pyrG.
4) CTP <=> CDP. ATP + CDP <=> ADP + CTP (R00570, EC 2.7.4.6). Catalysed by nucleoside-diphosphate kinase: ndk.

Reaction sequence 14:
1) L-Aspartate <=> Iminoaspartate. L-Aspartate + Oxygen <=> Iminoaspartate + Hydrogen peroxide (R00481, EC 1.4.3.16). Catalysed by L-aspartate oxidase: nadB (GMOLON4_3067).
2) Iminoaspartate <=> Quinolinate. Quinolinate + 2 H2O + Orthophosphate <=> Iminoaspartate + Glycerone phosphate (R04292, EC 2.5.1.72). Catalysed by quinolinate synthase: nadA (GMOLON4_3066).
3) Quinolinate <=> Nicotinate D-ribonucleotide. Nicotinate D-ribonucleotide + Diphosphate + CO2 <=> Quinolinate + 5-Phospho-alpha-D-ribose 1-diphosphate (R03348, EC 2.4.2.19). Catalysed by nicotinate-nucleotide pyrophosphorylase (carboxylating): nadC (GMOLON4_3068).
4) Nicotinate D-ribonucleotide <=> Deamino-NAD+. ATP + Nicotinate D-ribonucleotide <=> Diphosphate + Deamino-NAD+ (R03005, EC 2.7.7.18). Catalysed by nicotinate-nucleotide adenylyltransferase: nadD (GMOLON4_249).
5) Deamino-NAD+ <=> NAD+. ATP + Deamino-NAD+ + Ammonia <=> AMP + Diphosphate + NAD+ (R00189, EC 6.3.1.5). Catalysed by NAD+ synthase: nadE (GMOLON4_91).

Reaction sequence 15:
1) D-Fructose 6-phosphate + D-Glyceraldehyde 3-phosphate <=> D-Erythrose 4-phosphate + D-Xylulose 5-phosphate (R01067, EC 2.2.1.1). Catalysed by transketolase: tkt (GMOLON4_764).
2) D-Erythrose 4-phosphate + D-Fructose 6-phosphate <=> Sedoheptulose 7-phosphate + D-Glyceraldehyde 3-phosphate. Sedoheptulose 7-phosphate + D-Glyceraldehyde 3-phosphate <=> D-Erythrose 4-phosphate + D-Fructose 6-phosphate (R08575, EC 2.2.1.2). Catalysed by transaldolase: tal (GMOLON4_763).
3) Sedoheptulose 7-phosphate + D-Glyceraldehyde 3-phosphate <=> D-Ribose 5-phosphate + D-Xylulose 5-phosphate (R01641, EC 2.2.1.1). Catalysed by transketolase: tkt.
4) D-Xylulose 5-phosphate <=> D-Ribulose 5-phosphate. D-Ribulose 5-phosphate <=> D-Xylulose 5-phosphate (R01529, EC 5.1.3.1). Catalysed by ribulose-phosphate 3-epimerase: rpe (GMOLON4_724).
5) D-Ribulose 5-phosphate <=> D-Ribose 5-phosphate. D-Ribose 5-phosphate <=> D-Ribulose 5-phosphate (R01056, EC 5.3.1.6). Catalysed by ribose 5-phosphate isomerase B: rpiB (GMOLON4_111).

Reaction sequence 16:
1) Pantothenate <=> D-4'-Phosphopantothenate. ATP + Pantothenate <=> ADP + D-4'-Phosphopantothenate (R03018, EC 2.7.1.33). Catalysed by type I pantothenate kinase: coaA (GMOLON4_3107).
2) D-4'-Phosphopantothenate <=> (R)-4'-Phosphopantothenoyl-L-cysteine. CTP + D-4'-Phosphopantothenate + L-Cysteine <=> CMP + Diphosphate + (R)-4'-Phosphopantothenoyl-L-cysteine (R04231, EC 6.3.2.5). Catalysed by phosphopantothenoylcysteine decarboxylase / phosphopantothenate---cysteine ligase: dfpA (GMOLON4_719).
3) (R)-4'-Phosphopantothenoyl-L-cysteine <=> Pantetheine 4'-phosphate. (R)-4'-Phosphopantothenoyl-L-cysteine <=> Pantetheine 4'-phosphate + CO2 (R03269, EC 4.1.1.36). Catalysed by phosphopantothenoylcysteine decarboxylase / phosphopantothenate---cysteine ligase: dfpA.
4) Pantetheine 4'-phosphate <=> Dephospho-CoA. ATP + Pantetheine 4'-phosphate <=> Diphosphate + Dephospho-CoA (R03035, EC 2.7.7.3). Catalysed by pantetheine-phosphate adenylyltransferase: coaD (GMOLON4_1743).
5) Dephospho-CoA <=> CoA. ATP + Dephospho-CoA <=> ADP + CoA (R00130, EC 2.7.1.24). Catalysed by dephospho-CoA kinase: coaE (GMOLON4_747).

Reaction sequence 17:
1) L-Glutamate <=> 4-Aminobutanoate. L-Glutamate <=> 4-Aminobutanoate + CO2 (R00261, EC 4.1.1.15). Catalysed by glutamate decarboxylase: gadB (GMOLON4_674).
2) 4-Aminobutanoate <=> Succinate semialdehyde. 4-Aminobutanoate + 2-Oxoglutarate <=> Succinate semialdehyde + L-Glutamate (R01648, EC 2.6.1.19). Catalysed by 4-aminobutyrate aminotransferase / (S)-3-amino-2-methylpropionate transaminase / 5-aminovalerate transaminase: gabT (GMOLON4_1869).
3) Succinate semialdehyde <=> Succinate. Succinate semialdehyde + NAD+ + H2O <=> Succinate + NADH + H+ (R00713, EC 1.2.1.16). Catalysed by succinate-semialdehyde dehydrogenase / glutarate-semialdehyde dehydrogenase: gabD (GMOLON4_1371), sad (GMOLON4_1497), gabD (GMOLON4_1938), gabD (GMOLON4_2283), gabD (GMOLON4_2706), gabD (GMOLON4_3056), chnE (GMOLON4_913). Alternatively: Succinate semialdehyde + NADP+ + H2O <=> Succinate + NADPH + H+ (R00714, EC 1.2.1.16, 1.2.1.79). Catalysed by succinate-semialdehyde dehydrogenase / glutarate-semialdehyde dehydrogenase: gabD, sad, chnE.

Reaction sequence 18:
1) IMP <=> N6-(1,2-Dicarboxyethyl)-AMP. GTP + IMP + L-Aspartate <=> GDP + Orthophosphate + N6-(1,2-Dicarboxyethyl)-AMP (R01135, EC 6.3.4.4). Catalysed by adenylosuccinate synthase: purA (GMOLON4_2319).
2) N6-(1,2-Dicarboxyethyl)-AMP <=> AMP. N6-(1,2-Dicarboxyethyl)-AMP <=> Fumarate + AMP (R01083, EC 4.3.2.2). Catalysed by adenylosuccinate lyase: purB (GMOLON4_2471).
3) AMP <=> ADP. ATP + AMP <=> 2 ADP (R00127, EC 2.7.4.3). Catalysed by adenylate kinase: adk (GMOLON4_3042).
4) ADP <=> ATP. ATP + NDP <=> ADP + Nucleoside triphosphate (R00331, EC 2.7.4.6). Catalysed by nucleoside-diphosphate kinase: ndk.

Reaction sequence 19:
1) 3-Methyl-2-oxobutanoic acid + Acetyl-CoA <=> alpha-Isopropylmalate. alpha-Isopropylmalate + CoA <=> Acetyl-CoA + 3-Methyl-2-oxobutanoic acid + H2O (R01213, EC 2.3.3.13). Catalysed by 2-isopropylmalate synthase: leuA (GMOLON4_1072), leuA (GMOLON4_475).
2) alpha-Isopropylmalate => (2R,3S)-3-Isopropylmalate. alpha-Isopropylmalate <=> 2-Isopropylmaleate + H2O (R03968, EC 4.2.1.33). Catalysed by 3-isopropylmalate/(R)-2-methylmalate dehydratase large subunit: leuC (GMOLON4_1760); 3-isopropylmalate/(R)-2-methylmalate dehydratase small subunit: leuD (GMOLON4_1759). Then: (2R,3S)-3-Isopropylmalate <=> 2-Isopropylmaleate + H2O (R04001, EC 4.2.1.33). Catalysed by 3-isopropylmalate/(R)-2-methylmalate dehydratase large subunit: leuC; 3-isopropylmalate/(R)-2-methylmalate dehydratase small subunit: leuD.
3) (2R,3S)-3-Isopropylmalate <=> 4-Methyl-2-oxopentanoate. (2R,3S)-3-Isopropylmalate + NAD+ <=> (2S)-2-Isopropyl-3-oxosuccinate + NADH + H+ (R04426, EC 1.1.1.85). Catalysed by 3-isopropylmalate dehydrogenase: leuB (GMOLON4_1872), leuB (GMOLON4_2609). Then: 4-Methyl-2-oxopentanoate + CO2 <=> (2S)-2-Isopropyl-3-oxosuccinate (R01652). Non-enzymatic.

Reaction sequence 20:
1) D-Glucose 1-phosphate <=> dTDP-glucose. dTTP + D-Glucose 1-phosphate <=> Diphosphate + dTDP-glucose (R02328, EC 2.7.7.24). Catalysed by glucose-1-phosphate thymidylyltransferase: rmlA (GMOLON4_1732).
2) dTDP-glucose <=> dTDP-4-oxo-6-deoxy-D-glucose. dTDP-glucose <=> dTDP-4-oxo-6-deoxy-D-glucose + H2O (R06513, EC 4.2.1.46). Catalysed by dTDP-glucose 4,6-dehydratase: rmlB (GMOLON4_1730).
3) dTDP-4-oxo-6-deoxy-D-glucose <=> dTDP-4-dehydro-beta-L-rhamnose (R06514, EC 5.1.3.13). Catalysed by dTDP-4-dehydrorhamnose 3,5-epimerase/reductase: rfbC (GMOLON4_1731).
4) dTDP-4-dehydro-beta-L-rhamnose <=> dTDP-L-rhamnose. dTDP-L-rhamnose + NADP+ <=> dTDP-4-dehydro-beta-L-rhamnose + NADPH + H+ (R02777, EC 1.1.1.133). Catalysed by dTDP-4-dehydrorhamnose 3,5-epimerase/reductase: rfbC.

Reaction sequence 21:
1) Octanoyl-[acp] <=> [Lipoyl-carrier protein E2]-N6-octanoyl-L-lysine. Octanoyl-[acp] + Lipoyl-carrier protein E2 <=> [Lipoyl-carrier protein E2]-N6-octanoyl-L-lysine + Acyl-carrier protein (R12427, EC 2.3.1.181). Catalysed by lipoyl(octanoyl) transferase: lipB (GMOLON4_1069).
2) [Lipoyl-carrier protein E2]-N6-octanoyl-L-lysine <=> Enzyme N6-(dihydrolipoyl)lysine. [Lipoyl-carrier protein E2]-N6-octanoyl-L-lysine + [Fe-S] cluster scaffold protein carrying a [4Fe-4S]2+ cluster + 2 S-Adenosyl-L-methionine + 2 Reduced [2Fe-2S] ferredoxin + 8 H+ <=> Enzyme N6-(dihydrolipoyl)lysine + [Fe-S] cluster scaffold protein + 2 Hydrogen sulfide + 4 Fe2+ + 2 L-Methionine + 2 5'-Deoxyadenosine + 2 Oxidized [2Fe-2S] ferredoxin (R12423, EC 2.8.1.8). Catalysed by lipoyl synthase: lipA (GMOLON4_1068).
3) From the substrate of step 1: Octanoyl-[acp] <=> [Glycine cleavage system H]-N6-octanoyl-L-lysine. Octanoyl-[acp] + Glycine cleavage system H <=> [Glycine cleavage system H]-N6-octanoyl-L-lysine + Acyl-carrier protein (R12428, EC 2.3.1.181). Catalysed by lipoyl(octanoyl) transferase: lipB.
4) [Glycine cleavage system H]-N6-octanoyl-L-lysine <=> Dihydrolipoylprotein. [Glycine cleavage system H]-N6-octanoyl-L-lysine + [Fe-S] cluster scaffold protein carrying a [4Fe-4S]2+ cluster + 2 S-Adenosyl-L-methionine + 2 Reduced [2Fe-2S] ferredoxin + 8 H+ <=> Dihydrolipoylprotein + [Fe-S] cluster scaffold protein + 2 Hydrogen sulfide + 4 Fe2+ + 2 L-Methionine + 2 5'-Deoxyadenosine + 2 Oxidized [2Fe-2S] ferredoxin (R12424, EC 2.8.1.8). Catalysed by lipoyl synthase: lipA.

Reaction sequence 22:
1) 3-Phospho-D-glycerate <=> 3-Phosphonooxypyruvate. 3-Phospho-D-glycerate + NAD+ <=> 3-Phosphonooxypyruvate + NADH + H+ (R01513, EC 1.1.1.95). Catalysed by D-3-phosphoglycerate dehydrogenase / 2-oxoglutarate reductase: serA (GMOLON4_2352).
2) 3-Phosphonooxypyruvate <=> O-Phospho-L-serine. O-Phospho-L-serine + 2-Oxoglutarate <=> 3-Phosphonooxypyruvate + L-Glutamate (R04173, EC 2.6.1.52). Catalysed by phosphoserine aminotransferase: serC (GMOLON4_3233).
3) O-Phospho-L-serine <=> L-Serine. O-Phospho-L-serine + H2O <=> L-Serine + Orthophosphate (R00582, EC 3.1.3.3). Catalysed by phosphoserine phosphatase: serB (GMOLON4_784).

Reaction sequence 23:
1) Dimethylallyl diphosphate + Isopentenyl diphosphate <=> Geranyl diphosphate. Dimethylallyl diphosphate + Isopentenyl diphosphate <=> Diphosphate + Geranyl diphosphate (R01658, EC 2.5.1.1). Catalysed by geranylgeranyl diphosphate synthase, type I: ispB (GMOLON4_580).
2) Geranyl diphosphate + Isopentenyl diphosphate <=> trans,trans-Farnesyl diphosphate. Geranyl diphosphate + Isopentenyl diphosphate <=> Diphosphate + trans,trans-Farnesyl diphosphate (R02003, EC 2.5.1.10). Catalysed by geranylgeranyl diphosphate synthase, type I: ispB.

The pathway described above: Metabolic pathways - Gulosibacter molinativorax
KEGG pathway gmn01100
Class: Pathway map
